A KEGG organism pathway
Organism: Staphylococcus haemolyticus Sh29/312/L2 (Prokaryotes > Bacteria > Bacilli > Staphylococcus)
Projected from a reference pathway through KEGG orthologs, so not all of it need apply to this organism.

[Reactions]
5-Oxoproline => L-Glutamate. ATP + 5-Oxoproline + 2 H2O <=> ADP + Orthophosphate + L-Glutamate (R00251, EC 3.5.2.9). Catalysed by 5-oxoprolinase (ATP-hydrolysing) subunit A: lamB (ShL2_01196).
NADPH + Glutathione disulfide => NADP+ + Glutathione. 2 Glutathione + NADP+ <=> Glutathione disulfide + NADPH + H+ (R00115, EC 1.8.1.7). Catalysed by glutathione reductase (NADPH): pdhD_1 (ShL2_00141).
Glutathione => Glutathione disulfide. Hydrogen peroxide + 2 Glutathione <=> Glutathione disulfide + 2 H2O (R00274, EC 1.11.1.9). Catalysed by glutathione peroxidase: bsaA (ShL2_01538).
Glutathione => Cys-Gly + L-Glutamate. Glutathione + H2O <=> Cys-Gly + L-Glutamate (R00494, EC 3.4.19.13). Catalysed by gamma-glutamyltranspeptidase / glutathione hydrolase: ggt (ShL2_00431).
Cys-Gly => Glycine + L-Cysteine. Cys-Gly + H2O <=> L-Cysteine + Glycine (R00899, EC 3.4.11.1). Catalysed by leucyl aminopeptidase: ampA (ShL2_01870).
Glutathione + L-Amino acid => (5-L-Glutamyl)-L-amino acid + Cys-Gly. Glutathione + L-Amino acid <=> Cys-Gly + (5-L-Glutamyl)-L-amino acid (R01262, EC 2.3.2.2). Catalysed by gamma-glutamyltranspeptidase / glutathione hydrolase: ggt.
R-S-Glutathione => R-S-Cysteinylglycine + L-Glutamate. R-S-Glutathione + H2O <=> R-S-Cysteinylglycine + L-Glutamate (R03916, EC 2.3.2.2). Catalysed by gamma-glutamyltranspeptidase / glutathione hydrolase: ggt.
R-S-Cysteinylglycine => S-Substituted L-cysteine + Glycine. R-S-Cysteinylglycine + H2O <=> S-Substituted L-cysteine + Glycine (R04951, EC 3.4.11.1). Catalysed by leucyl aminopeptidase: ampA.
NADP+ => NADPH. Isocitrate + NADP+ <=> 2-Oxoglutarate + CO2 + NADPH + H+ (R00267, EC 1.1.1.42). Catalysed by isocitrate dehydrogenase: citC (ShL2_01116).
NADP+ => NADPH. 6-Phospho-D-gluconate + NADP+ <=> D-Ribulose 5-phosphate + CO2 + NADPH + H+ (R01528, EC 1.1.1.44). Catalysed by 6-phosphogluconate dehydrogenase: gnd (ShL2_01289).
NADP+ => NADPH. beta-D-Glucose 6-phosphate + NADP+ <=> D-Glucono-1,5-lactone 6-phosphate + NADPH + H+ (R02736, EC 1.1.1.363, 1.1.1.49). Catalysed by glucose-6-phosphate 1-dehydrogenase: zwf (ShL2_01293).

This pathway is Glutathione metabolism - Staphylococcus haemolyticus Sh29/312/L2.
KEGG pathway shh00480
Class: Metabolism > Metabolism of other amino acids
